One subsystem of AGORA2 Escherichia coli KTE182, a genome-scale metabolic model of Escherichia coli KTE182, version 2.01: 4 reactions and 11 genes.

- Geranyl diphosphate + H2O ⇌ (3R)-Linalool + Diphosphate in the cytosol. geranyl-diphosphate diphosphate-lyase [(3R)-linalool-forming], encoded by WP_000424181.1 or A13A_RS15515.
- H2O + NAD+ + trans-Citral ⇌ Geranic acid + 2 H+ + NADH in the cytosol. geranial:NAD+ oxidoreductase, encoded by A13A_RS01695 or WP_001289157.1 or WP_000799949.1.
- 3-Hydroxy-5-methylhex-4-enoyl-CoA + NAD+ ⇌ 5-Methyl-3-oxo-4-hexenoyl-CoA + H+ + NADH in the cytosol. 3-hydroxy-5-methylhex-4-enoyl-CoA:NAD+ oxidoreductase, encoded by A13A_RS07625 or A13A_RS25235.
- 3-Hydroxy-3-(4-methylpent-3-en-1-yl)glutaryl-CoA ⇌ 7-Methyl-3-oxo-6-octenoyl-CoA + Acetate in the cytosol. 3-hydroxy-3-(4-methylpent-3-en-1-yl)glutaryl-CoA acetate-lyase, encoded by WP_001149834.1 or A13A_RS02740 or A13A_RS04315 or WP_000224714.1.

Subsystem: Geraniol degradation